# Peptidoglycan biosynthesis - Peribacillus sp. JNUCC41
KEGG pathway perj00550
Organism: Peribacillus sp. JNUCC41 (Prokaryotes > Bacteria > Bacilli > Peribacillus)
Projected from a reference pathway through KEGG orthologs, so not all of it need apply to this organism.
Class: Metabolism > Glycan biosynthesis and metabolism

Peptidoglycan is a macromolecule made of long aminosugar strands cross-linked by short peptides. It forms the cell wall in bacteria surrounding the cytoplasmic membrane. The glycan strands are typically comprised of repeating N-acetylglucosamine (GlcNAc) and N-acetylmuramic acid (MurNAc) disaccharides. Each MurNAc is linked to a peptide of three to five amino acid residues. Disaccharide subunits are first assembled on the cytoplasmic side of the bacterial membrane on a polyisoprenoid anchor (lipid I and II). Polymerization of disaccharide subunits by transglycosylases and cross-linking of glycan strands by transpeptidases occur on the other side of the membrane. Bacterial cell wall biosynthesis inhibitors form a major class of antibiotics.

[Reactions]
  UDP-N-acetyl-alpha-D-glucosamine => UDP-N-acetyl-3-(1-carboxyvinyl)-D-glucosamine. Phosphoenolpyruvate + UDP-N-acetyl-alpha-D-glucosamine <=> UDP-N-acetyl-3-(1-carboxyvinyl)-D-glucosamine + Orthophosphate (R00660, EC 2.5.1.7). Catalysed by UDP-N-acetylglucosamine 1-carboxyvinyltransferase: murA (JNUCC41_07960), JNUCC41_08160.
  UDP-N-acetyl-3-(1-carboxyvinyl)-D-glucosamine => UDP-N-acetylmuramate. UDP-N-acetylmuramate + NAD+ <=> UDP-N-acetyl-3-(1-carboxyvinyl)-D-glucosamine + NADH + H+ (R03191, EC 1.3.1.98). Catalysed by UDP-N-acetylmuramate dehydrogenase: murB (JNUCC41_16530).
  UDP-N-acetylmuramate => UDP-N-acetylmuramoyl-L-alanine. ATP + UDP-N-acetylmuramate + L-Alanine <=> ADP + Orthophosphate + UDP-N-acetylmuramoyl-L-alanine (R03193, EC 6.3.2.8). Catalysed by UDP-N-acetylmuramate--alanine ligase: JNUCC41_01695.
  UDP-N-acetylmuramoyl-L-alanine => UDP-N-acetylmuramoyl-L-alanyl-D-glutamate. ATP + UDP-N-acetylmuramoyl-L-alanine + D-Glutamate <=> ADP + Orthophosphate + UDP-N-acetylmuramoyl-L-alanyl-D-glutamate (R02783, EC 6.3.2.9). Catalysed by UDP-N-acetylmuramoylalanine--D-glutamate ligase: JNUCC41_16520.
  UDP-N-acetylmuramoyl-L-alanyl-gamma-D-glutamyl-L-lysine + D-Alanyl-D-alanine => UDPMurNAc(oyl-L-Ala-D-gamma-Glu-L-Lys-D-Ala-D-Ala). ATP + UDP-N-acetylmuramoyl-L-alanyl-gamma-D-glutamyl-L-lysine + D-Alanyl-D-alanine <=> ADP + Orthophosphate + UDPMurNAc(oyl-L-Ala-D-gamma-Glu-L-Lys-D-Ala-D-Ala) (R04573, EC 6.3.2.10). Catalysed by UDP-N-acetylmuramoyl-tripeptide--D-alanyl-D-alanine ligase: JNUCC41_10355.
  UDPMurNAc(oyl-L-Ala-D-gamma-Glu-L-Lys-D-Ala-D-Ala) + di-trans,poly-cis-Undecaprenyl phosphate => MurAc(oyl-L-Ala-D-gamma-Glu-L-Lys-D-Ala-D-Ala)-diphospho-undecaprenol. UDPMurNAc(oyl-L-Ala-D-gamma-Glu-L-Lys-D-Ala-D-Ala) + di-trans,poly-cis-Undecaprenyl phosphate <=> UMP + MurAc(oyl-L-Ala-D-gamma-Glu-L-Lys-D-Ala-D-Ala)-diphospho-undecaprenol (R05629, EC 2.7.8.13). Catalysed by phospho-N-acetylmuramoyl-pentapeptide-transferase: JNUCC41_16515.
  MurAc(oyl-L-Ala-D-gamma-Glu-L-Lys-D-Ala-D-Ala)-diphospho-undecaprenol => Undecaprenyl-diphospho-N-acetylmuramoyl-(N-acetylglucosamine)-L-alanyl-gamma-D-glutamyl-L-lysyl-D-alanyl-D-alanine. MurAc(oyl-L-Ala-D-gamma-Glu-L-Lys-D-Ala-D-Ala)-diphospho-undecaprenol + UDP-N-acetyl-alpha-D-glucosamine <=> Undecaprenyl-diphospho-N-acetylmuramoyl-(N-acetylglucosamine)-L-alanyl-gamma-D-glutamyl-L-lysyl-D-alanyl-D-alanine + UDP (R05662, EC 2.4.1.227). Catalysed by UDP-N-acetylglucosamine--N-acetylmuramyl-(pentapeptide) pyrophosphoryl-undecaprenol N-acetylglucosamine transferase: JNUCC41_23780.
  UDP-N-acetylmuramoyl-L-alanyl-D-glutamate => UDP-N-acetylmuramoyl-L-alanyl-gamma-D-glutamyl-meso-2,6-diaminopimelate. ATP + UDP-N-acetylmuramoyl-L-alanyl-D-glutamate + meso-2,6-Diaminoheptanedioate <=> ADP + Orthophosphate + UDP-N-acetylmuramoyl-L-alanyl-gamma-D-glutamyl-meso-2,6-diaminopimelate (R02788, EC 6.3.2.13). Catalysed by UDP-N-acetylmuramoyl-L-alanyl-D-glutamate--2,6-diaminopimelate ligase: JNUCC41_16510.
  UDP-N-acetylmuramoyl-L-alanyl-gamma-D-glutamyl-meso-2,6-diaminopimelate + D-Alanyl-D-alanine => UDP-N-acetylmuramoyl-L-alanyl-D-glutamyl-6-carboxy-L-lysyl-D-alanyl-D-alanine. ATP + UDP-N-acetylmuramoyl-L-alanyl-gamma-D-glutamyl-meso-2,6-diaminopimelate + D-Alanyl-D-alanine <=> ADP + Orthophosphate + UDP-N-acetylmuramoyl-L-alanyl-D-glutamyl-6-carboxy-L-lysyl-D-alanyl-D-alanine (R04617, EC 6.3.2.10). Catalysed by UDP-N-acetylmuramoyl-tripeptide--D-alanyl-D-alanine ligase: JNUCC41_10355.
  UDP-N-acetylmuramoyl-L-alanyl-D-glutamyl-6-carboxy-L-lysyl-D-alanyl-D-alanine + di-trans,poly-cis-Undecaprenyl phosphate => Undecaprenyl-diphospho-N-acetylmuramoyl-L-alanyl-D-glutamyl-meso-2,6-diaminopimeloyl-D-alanyl-D-alanine. UDP-N-acetylmuramoyl-L-alanyl-D-glutamyl-6-carboxy-L-lysyl-D-alanyl-D-alanine + di-trans,poly-cis-Undecaprenyl phosphate <=> UMP + Undecaprenyl-diphospho-N-acetylmuramoyl-L-alanyl-D-glutamyl-meso-2,6-diaminopimeloyl-D-alanyl-D-alanine (R05630, EC 2.7.8.13). Catalysed by phospho-N-acetylmuramoyl-pentapeptide-transferase: JNUCC41_16515.
  Undecaprenyl-diphospho-N-acetylmuramoyl-L-alanyl-D-glutamyl-meso-2,6-diaminopimeloyl-D-alanyl-D-alanine => Undecaprenyl-diphospho-N-acetylmuramoyl-(N-acetylglucosamine)-L-alanyl-D-glutamyl-meso-2,6-diaminopimeloyl-D-alanyl-D-alanine. Undecaprenyl-diphospho-N-acetylmuramoyl-L-alanyl-D-glutamyl-meso-2,6-diaminopimeloyl-D-alanyl-D-alanine + UDP-N-acetyl-alpha-D-glucosamine <=> Undecaprenyl-diphospho-N-acetylmuramoyl-(N-acetylglucosamine)-L-alanyl-D-glutamyl-meso-2,6-diaminopimeloyl-D-alanyl-D-alanine + UDP (R05032, EC 2.4.1.227). Catalysed by UDP-N-acetylglucosamine--N-acetylmuramyl-(pentapeptide) pyrophosphoryl-undecaprenol N-acetylglucosamine transferase: JNUCC41_23780.
  UDP-N-acetyl-3-(1-carboxyvinyl)-D-glucosamine => UDP-N-acetylmuramate. UDP-N-acetylmuramate + NADP+ <=> UDP-N-acetyl-3-(1-carboxyvinyl)-D-glucosamine + NADPH + H+ (R03192, EC 1.3.1.98). Catalysed by UDP-N-acetylmuramate dehydrogenase: murB.
  D-Alanine <=> D-Alanyl-D-alanine. ATP + 2 D-Alanine <=> ADP + Orthophosphate + D-Alanyl-D-alanine (R01150, EC 6.3.2.4). Catalysed by D-alanine-D-alanine ligase: JNUCC41_10350.
  di-trans,poly-cis-Undecaprenol => di-trans,poly-cis-Undecaprenyl phosphate. ATP + di-trans,poly-cis-Undecaprenol <=> ADP + di-trans,poly-cis-Undecaprenyl phosphate (R05626, EC 2.7.1.66). Catalysed by undecaprenol kinase: JNUCC41_26240.
  trans,trans-Farnesyl diphosphate => di-trans,poly-cis-Undecaprenyl diphosphate. trans,trans-Farnesyl diphosphate + 8 Isopentenyl diphosphate <=> di-trans,poly-cis-Undecaprenyl diphosphate + 8 Diphosphate (R06447, EC 2.5.1.31). Catalysed by undecaprenyl diphosphate synthase: JNUCC41_17150.
  di-trans,poly-cis-Undecaprenyl diphosphate => di-trans,poly-cis-Undecaprenyl phosphate. di-trans,poly-cis-Undecaprenyl diphosphate + H2O <=> di-trans,poly-cis-Undecaprenyl phosphate + Orthophosphate (R05627, EC 3.6.1.27). Catalysed by undecaprenyl-diphosphatase: JNUCC41_06585, JNUCC41_23755; undecaprenyl-diphosphatase: JNUCC41_03785, JNUCC41_26535.

[Other genes on the map]
  JNUCC41_01640: penicillin-binding protein [K03693]
  JNUCC41_03145: D-alanyl-D-alanine carboxypeptidase [K07258; EC 3.4.16.4]
  JNUCC41_04805: rod shape-determining protein RodA [K05837; EC 2.4.99.28]
  JNUCC41_06710: penicillin-binding protein [K18770; EC 2.4.99.28, 3.4.16.4]
  rodA (JNUCC41_07070): rod shape-determining protein RodA [K05837; EC 2.4.99.28]
  JNUCC41_07330: M15 family metallopeptidase [K07260; EC 3.4.17.14]
  JNUCC41_08265: PBP1A family penicillin-binding protein [K21464; EC 2.4.99.28, 3.4.16.4]
  JNUCC41_09040: D-alanyl-D-alanine carboxypeptidase [K07258; EC 3.4.16.4]
  JNUCC41_10700: PBP1A family penicillin-binding protein [K05366; EC 2.4.99.28, 3.4.16.4]
  pbp4b (JNUCC41_10845): penicillin binding protein PBP4B [K21469; EC 3.4.16.4]
  dacB (JNUCC41_11830): D-alanyl-D-alanine carboxypeptidase/D-alanyl-D-alanine-endopeptidase [K07259; EC 3.4.16.4, 3.4.21.-]
  JNUCC41_14295: PBP1A family penicillin-binding protein [K12555; EC 2.4.99.28, 3.4.16.4]
  JNUCC41_14400: penicillin-binding protein 2 [K21465]
  JNUCC41_15795: FtsW/RodA/SpoVE family cell cycle protein [K03588; EC 2.4.99.28]
  JNUCC41_16500: penicillin-binding protein [K08724]
  JNUCC41_16505: stage V sporulation protein D [K08384]
  spoVE (JNUCC41_16525): stage V sporulation protein E [K03588; EC 2.4.99.28]
  JNUCC41_24795: PBP1A family penicillin-binding protein [K05366; EC 2.4.99.28, 3.4.16.4]
  JNUCC41_25300: D-alanyl-D-alanine carboxypeptidase [K07258; EC 3.4.16.4]
  JNUCC41_25405: D-alanyl-D-alanine carboxypeptidase [K07258; EC 3.4.16.4]
  JNUCC41_26065: penicillin-binding protein 2 [K21465]

[Compounds on the reference map, across all species]
UDP-N-acetyl-alpha-D-glucosamine; D-Alanine; trans,trans-Farnesyl diphosphate; UDP-N-acetylmuramoyl-L-alanyl-D-glutamate; D-Alanyl-D-alanine; UDP-N-acetylmuramate; UDP-N-acetylmuramoyl-L-alanine; di-trans,poly-cis-Undecaprenyl diphosphate; UDP-N-acetyl-3-(1-carboxyvinyl)-D-glucosamine; UDPMurNAc(oyl-L-Ala-D-gamma-Glu-L-Lys-D-Ala-D-Ala); MurAc(oyl-L-Ala-D-gamma-Glu-L-Lys-D-Ala-D-Ala)-diphospho-undecaprenol; UDP-N-acetylmuramoyl-L-alanyl-gamma-D-glutamyl-meso-2,6-diaminopimelate; UDP-N-acetylmuramoyl-L-alanyl-D-glutamyl-6-carboxy-L-lysyl-D-alanyl-D-alanine; UDP-N-acetylmuramoyl-L-alanyl-gamma-D-glutamyl-L-lysine; Undecaprenyl-diphospho-N-acetylmuramoyl-(N-acetylglucosamine)-L-alanyl-gamma-D-glutamyl-L-lysyl-D-alanyl-D-alanine; Undecaprenyl-diphospho-N-acetylmuramoyl-(N-acetylglucosamine)-L-alanyl-D-isoglutaminyl-L-lysyl-D-alanyl-D-alanine; Undecaprenyl-diphospho-N-acetylmuramoyl-(N-acetylglucosamine)-L-alanyl-D-isoglutaminyl-L-lysyl-(glycyl)5-D-alanyl-D-alanine; Crosslinked peptidoglycan; Undecaprenyl-diphospho-N-acetylmuramoyl-L-alanyl-D-glutamyl-meso-2,6-diaminopimeloyl-D-alanyl-D-alanine; Undecaprenyl-diphospho-N-acetylmuramoyl-(N-acetylglucosamine)-L-alanyl-D-glutamyl-meso-2,6-diaminopimeloyl-D-alanyl-D-alanine; Undecaprenyl-diphospho-N-acetylmuramoyl-(N-acetylglucosamine)-L-alanyl-D-isoglutaminyl-L-lysyl-(glycyl)-D-alanyl-D-alanine; Undecaprenyl-diphospho-N-acetylmuramoyl-(N-acetylglucosamine)-L-alanyl-D-isoglutaminyl-L-lysyl-(glycyl)3-D-alanyl-D-alanine; Undecaprenyl-diphospho-N-acetylmuramoyl-(N-acetylglucosamine)-L-alanyl-gamma-D-glutamyl-L-lysyl-(L-alanyl-L-alanyl)-D-alanyl-D-alanine; Undecaprenyl-diphospho-N-acetylmuramoyl-(N-acetylglucosamine)-L-alanyl-gamma-D-glutamyl-L-lysyl-(L-alanyl)-D-alanyl-D-alanine; di-trans,poly-cis-Undecaprenyl phosphate; di-trans,poly-cis-Undecaprenol; UDP-N-acetyl-alpha-D-muramoyl-L-alanyl-L-glutamate

[Related pathways]
  D-Amino acid metabolism; Amino sugar and nucleotide sugar metabolism; Terpenoid backbone biosynthesis
